filtered-Reactions.tbl (DriesClose/Validation-PaRMMoSaHN): GDP-mannose biosynthesis
Organism: an organism or community that the file does not name
6 reactions and 2 genes.

1. D-glucose-6-phosphate aldose-ketose-isomerase (rxn00558_c0), EC 5.3.1.9
   D-glucose-6-phosphate <=> D-fructose-6-phosphate  (cytosol)
   Genes: MAHDIM_12300

2. D-mannose-6-phosphate aldose-ketose-isomerase (rxn00559_c0), EC 5.3.1.8
   D-mannose-6-phosphate <=> D-fructose-6-phosphate  (cytosol)
   Genes: MAHDIM_04595

3. beta-D-Glucose 6-phosphate ketol-isomerase (rxn02380_c0), EC 5.3.1.9
   beta-D-Glucose 6-phosphate <=> D-fructose-6-phosphate  (cytosol)
   Genes: MAHDIM_12300

4. alpha-D-Glucose 6-phosphate ketol-isomerase (rxn01977_c0), EC 5.3.1.9
   D-glucose-6-phosphate <=> beta-D-Glucose 6-phosphate  (cytosol)
   Genes: MAHDIM_12300

5. D-mannose-6-phosphate aldose-ketose-isomerase (rxn15270_c0), EC 5.3.1.8
   D-mannose-6-phosphate <=> 6-O-phosphonato-beta-D-fructofuranose  (cytosol)
   Genes: MAHDIM_04595

6. alpha-D-Glucose 6-phosphate ketol-isomerase (rxn15364_c0), EC 5.3.1.9
   6-O-phosphonato-alpha-D-glucopyranose <=> 6-O-phosphonato-beta-D-fructofuranose  (cytosol)
   Genes: MAHDIM_12300

Genes: MAHDIM_12300, MAHDIM_04595